filtered-Reactions.tbl (DriesClose/Validation-PaRMMoSaHN): purine nucleobases degradation II (anaerobic)
Organism: an organism or community that the file does not name
11 reactions and 9 genes.

1. acetyl-CoA:phosphate acetyltransferase, EC 2.3.1.8
   Phosphate + Acetyl-CoA <=> CoA + Acetylphosphate  (cytosol)
   Genes: BCPNCO_08995

2. ATP:acetate phosphotransferase, EC 2.7.2.1
   ATP + Acetate <=> ADP + Acetylphosphate  (cytosol)
   Genes: BCPNCO_09000

3. 5,10-methylenetetrahydrofolate:NADP+ oxidoreductase, EC 1.5.1.5
   NADP + 5-10-Methylenetetrahydrofolate <=> NADPH + 5-10-Methenyltetrahydrofolate  (cytosol)
   Genes: BCPNCO_10700

4. 5,10-Methenyltetrahydrofolate 5-hydrolase(decyclizing), EC 3.5.4.9
   H2O + 5-10-Methenyltetrahydrofolate <=> H+ + 10-Formyltetrahydrofolate  (cytosol)
   Genes: BCPNCO_10700

5. Guanine aminohydrolase, EC 3.5.4.3
   H2O + H+ + Guanine => NH3 + XAN  (cytosol)
   Genes: BCPNCO_01580

6. pyruvate ferredoxin oxidoreductase, EC 1.2.7.1
   H+ + CO2 + Acetyl-CoA + 2 Reducedferredoxin <=> Pyruvate + CoA + 2 Oxidizedferredoxin  (cytosol)
   Genes: BCPNCO_11425 or BCPNCO_12770

7. L-serine ammonia-lyase, EC 4.3.1.17, 4.2.1.13
   L-Serine => Pyruvate + NH3  (cytosol)
   Genes: BCPNCO_03605 and BCPNCO_03610

8. L-Serine hydro-lyase (deaminating), EC 4.3.1.17, 4.2.1.13
   L-Serine <=> H2O + Dehydroalanine  (cytosol)
   Genes: BCPNCO_03605 and BCPNCO_03610

9. 2-Aminoacrylate aminohydrolase, EC 4.3.1.17, 4.2.1.13
   H2O + Dehydroalanine => Pyruvate + NH3  (cytosol)
   Genes: BCPNCO_03605 and BCPNCO_03610

10. 5,10-Methylenetetrahydrofolate:glycine hydroxymethyltransferase, EC 2.1.2.1
   H2O + Glycine + 5-10-Methylenetetrahydrofolate <=> L-Serine + Tetrahydrofolate  (cytosol)
   Genes: BCPNCO_11595

11. 5,10-methylenetetrahydromethanopterin:glycine hydroxymethyltransferase, EC 2.1.2.1
   L-Serine + H4MPT => H2O + Glycine + 5,10-Methylenetetrahydromethanopterin  (cytosol)
   Genes: BCPNCO_11595

Genes: BCPNCO_03605, BCPNCO_03610, BCPNCO_08995, BCPNCO_09000, BCPNCO_11595, BCPNCO_10700, BCPNCO_01580, BCPNCO_11425, BCPNCO_12770